One subsystem of SRR9220524.asm1 (Gibbons-Lab/2021_microbiome_course_data), a genome-scale metabolic model of an organism or community that the file does not name: 5 reactions and 5 genes.
The model file names no subsystems; reactions are grouped by the subsystem or pathway that their identifiers have in BiGG, VMH, KEGG or MetaCyc, so a group may be only a fragment of its pathway.

1. Myo-inositol 1-phosphatase
   H2O + 1D-myo-Inositol 1-phosphate → Myo-Inositol + Phosphate  (cytosol)
   Genes: k141_30_8

2. UDP-N-acetylglucosamine diphosphorylase
   N-Acetyl-D-glucosamine 1-phosphate + UTP + H+ → Diphosphate + UDP-N-acetyl-D-glucosamine  (cytosol)
   Genes: k141_11_39

3. UDP-N-acetylglucosamine 1-carboxyvinyltransferase
   Phosphoenolpyruvate + UDP-N-acetyl-D-glucosamine → Phosphate + UDP-N-acetyl-3-O-(1-carboxyvinyl)-D-glucosamine  (cytosol)
   Genes: k141_7_159 or k141_7_37

4. Diacylglycerol kinase
   ATP + 1,2-diacyl-sn-glycerol 3-phosphate (MRSA) → ADP + H+ + Phosphatidic acid  (cytosol)
   Genes: k141_10_33

5. Phosphatidate phosphatase
   H2O + Phosphatidic acid → 1,2-diacyl-sn-glycerol 3-phosphate (MRSA) + Phosphate  (cytosol)

Genes: k141_10_33, k141_30_8, k141_7_159, k141_7_37, k141_11_39

Subsystem: Cell Wall/Membrane/Envelope Metabolism